One subsystem of modelKMX_hLF (edkerk/pcSecYeastSpecies), a genome-scale metabolic model of an organism or community that the file does not name: 21476 reactions and 269 genes (part 48 of 103).
The model file names no subsystems; reactions are grouped by the subsystem or pathway that their identifiers have in BiGG, VMH, KEGG or MetaCyc, so a group may be only a fragment of its pathway.

reaction | equation | compartment | EC | gene rule | PMID
KLMA 20258 mature LDSV Arf1p Sec3p Sec5p Sec6p Sec8p Sec10p Sec15p Exo70p Exo84p Sec4p Chc1p Clc1p | H2O [cytoplasm] + GTP [cytoplasm] + KLMA 20258 mature[Golgi] [Golgi] => H+ [cytoplasm] + phosphate [cytoplasm] + GDP [cytoplasm] + KLMA_20258_folding [cell envelope] | several | - | - | -
r_1341_1_fwd_complex_formation | KLMA_20258_folding [cell envelope] => r 1341 1 fwd complex [cytoplasm] | several | - | - | -
r_1341_1_rvs_complex_formation | KLMA_20258_folding [cell envelope] => r 1341 1 rvs complex [cytoplasm] | several | - | - | -
r_1372_1_fwd_complex_formation | KLMA_20258_folding [cell envelope] => r 1372 1 fwd complex [cytoplasm] | several | - | - | -
r_1372_1_rvs_complex_formation | KLMA_20258_folding [cell envelope] => r 1372 1 rvs complex [cytoplasm] | several | - | - | -
r_1389_1_fwd_complex_formation | KLMA_20258_folding [cell envelope] => r 1389 1 fwd complex [cytoplasm] | several | - | - | -
r_1389_1_rvs_complex_formation | KLMA_20258_folding [cell envelope] => r 1389 1 rvs complex [cytoplasm] | several | - | - | -
r_1478_8_fwd_complex_formation | KLMA_20258_folding [cell envelope] => r 1478 8 fwd complex [cytoplasm] | several | - | - | -
r_1478_8_rvs_complex_formation | KLMA_20258_folding [cell envelope] => r 1478 8 rvs complex [cytoplasm] | several | - | - | -
KLMA_20262_Post_translation_PSTA_sec_BIP_NEFS_complex | 7 ATP [cytoplasm] + 7 H2O [cytoplasm] + KLMA 20262 translocate 3 [cytoplasm] => 7 H+ [cytoplasm] + 7 ADP [cytoplasm] + 7 phosphate [cytoplasm] + KLMA_20262 [endoplasmic reticulum] | several | - | - | -
KLMA_20262_Survaliancecplx formation of misfoled protein_Yos9p_Hrd1p_Hrd3p | 8 Ubiquitin for Transfer [cytoplasm] + KLMA_20262_misf_G5 [endoplasmic reticulum] => 8 Ubiquitin [cytoplasm] + KLMA 20262 misf G6 [cytoplasm] | several | - | - | -
KLMA 20262 mature LDSV Arf1p Sec3p Sec5p Sec6p Sec8p Sec10p Sec15p Exo70p Exo84p Sec4p Chc1p Clc1p | H2O [cytoplasm] + GTP [cytoplasm] + KLMA 20262 mature[Golgi] [Golgi] => H+ [cytoplasm] + phosphate [cytoplasm] + GDP [cytoplasm] + KLMA_20262_folding [cell envelope] | several | - | - | -
r_0632_complex_formation | KLMA_20262_folding [cell envelope] => r 0632 complex [cytoplasm] | several | - | - | -
r_0633_complex_formation | KLMA_20262_folding [cell envelope] => r 0633 complex [cytoplasm] | several | - | - | -
Importing KLMA_20263 into p | KLMA 20263 peptide [cytoplasm] => KLMA 20263 peptide [peroxisome] | several | - | - | -
export KLMA_20263 subunit from p | KLMA 20263 subunit [peroxisome] => KLMA 20263 subunit [cytoplasm] | several | - | - | -
KLMA_20272 Signal peptidase | H2O [cytoplasm] + KLMA 20272 translocate 3 [cytoplasm] => KLMA_20272 [endoplasmic reticulum] + KLMA_20272_sp [endoplasmic reticulum] | several | - | - | -
KLMA_20272_OG_EROG_Pmt2p_Pmt5p_Pmt1p_Pmt6p_Pmt4p_Pmt3p_complex ER O-glycosylation | dolichyl D-mannosyl phosphate [endoplasmic reticulum] + KLMA_20272 [endoplasmic reticulum] => dolichyl phosphate[endoplasmic reticulum] + KLMA_20272_OG_M1 [endoplasmic reticulum] | several | - | - | -
KLMA_20272_export sp to cytosol | KLMA_20272_sp [endoplasmic reticulum] => KLMA 20272 sp [cytoplasm] | several | - | - | -
KLMA_20272_OG_M1_M9_Survaliancecplx formation of misfoled protein_Yos9p_Hrd1p_Hrd3p | 8 Ubiquitin for Transfer [cytoplasm] + KLMA_20272_OG_M1_M9_misf_G5 [endoplasmic reticulum] => 8 Ubiquitin [cytoplasm] + KLMA 20272 OG M1 M9 misf G6 [cytoplasm] | several | - | - | -
KLMA 20272 OG M1 M9 ERAD sec Dsk2p Rad23p Png1p Uba1p complex | KLMA 20272 OG M1 M9 misf G6 [cytoplasm] => 6 N-acetyl-alpha-D-glucosamine 1-phosphate [cytoplasm] + 22 D-mannose [endoplasmic reticulum] + KLMA 20272 misfolding [cytoplasm] | several | - | - | -
KLMA 20272 OG M1 M8 GNG G4 GOG G2 mature GLER COPI formation Arf1p Gea1p Gea2p Rer1p Erd2p Cop1p Sec26p Sec27p Sec21p Ret2p Sec28p Ret3p | 2 H2O [cytoplasm] + 2 GTP [cytoplasm] + KLMA 20272 OG M1 M8 GNG G4 GOG G2 mature[Golgi] [Golgi] => 2 H+ [cytoplasm] + 2 phosphate [cytoplasm] + 2 GDP [cytoplasm] + KLMA 20272 OG M1 M8 GNG G4 GOG G2 mature COPI G1 [cytoplasm] | several | - | - | -
KLMA 20272 OG M1 M8 GNG G4 GOG G2 mature GLER COPI uncoating and fission Rer1p Ret2p Cop1p Sec27p Sec21p Bet1p | KLMA 20272 OG M1 M8 GNG G4 GOG G2 mature COPI G1 [cytoplasm] => KLMA_20272_mature [endoplasmic reticulum] | several | - | - | -
Importing KLMA_20278 into m | KLMA 20278 peptide [cytoplasm] => KLMA 20278 peptide [mitochondrion] | several | - | - | -
export KLMA_20278 subunit from m | KLMA 20278 subunit [mitochondrion] => KLMA 20278 subunit [cytoplasm] | several | - | - | -
KLMA_20284 Signal peptidase | H2O [cytoplasm] + KLMA 20284 translocate 3 [cytoplasm] => KLMA_20284 [endoplasmic reticulum] + KLMA_20284_sp [endoplasmic reticulum] | several | - | - | -
KLMA_20284_export sp to cytosol | KLMA_20284_sp [endoplasmic reticulum] => KLMA 20284 sp [cytoplasm] | several | - | - | -
KLMA_20284_M9_Survaliancecplx formation of misfoled protein_Yos9p_Hrd1p_Hrd3p | 8 Ubiquitin for Transfer [cytoplasm] + KLMA_20284_M9_misf_G5 [endoplasmic reticulum] => 8 Ubiquitin [cytoplasm] + KLMA 20284 M9 misf G6 [cytoplasm] | several | - | - | -
KLMA 20284 M9 ERAD sec Dsk2p Rad23p Png1p Uba1p complex | KLMA 20284 M9 misf G6 [cytoplasm] => 2 N-acetyl-alpha-D-glucosamine 1-phosphate [cytoplasm] + 7 D-mannose [endoplasmic reticulum] + KLMA 20284 misfolding [cytoplasm] | several | - | - | -
KLMA 20284 M8 GNG G4 mature LDSV Arf1p Sec3p Sec5p Sec6p Sec8p Sec10p Sec15p Exo70p Exo84p Sec4p Chc1p Clc1p | H2O [cytoplasm] + GTP [cytoplasm] + KLMA 20284 M8 GNG G4 mature[Golgi] [Golgi] => H+ [cytoplasm] + phosphate [cytoplasm] + GDP [cytoplasm] + KLMA_20284_folding [cell envelope] | several | - | - | -
r_1310_5_fwd_complex_formation | KLMA_20284_folding [cell envelope] => r 1310 5 fwd complex [cytoplasm] | several | - | - | -
r_1310_5_rvs_complex_formation | KLMA_20284_folding [cell envelope] => r 1310 5 rvs complex [cytoplasm] | several | - | - | -
r_1360_5_fwd_complex_formation | KLMA_20284_folding [cell envelope] => r 1360 5 fwd complex [cytoplasm] | several | - | - | -
r_1360_5_rvs_complex_formation | KLMA_20284_folding [cell envelope] => r 1360 5 rvs complex [cytoplasm] | several | - | - | -
r_1478_10_fwd_complex_formation | KLMA_20284_folding [cell envelope] => r 1478 10 fwd complex [cytoplasm] | several | - | - | -
r_1478_10_rvs_complex_formation | KLMA_20284_folding [cell envelope] => r 1478 10 rvs complex [cytoplasm] | several | - | - | -
KLMA_20308_Post_translation_PSTA_sec_BIP_NEFS_complex | 9 ATP [cytoplasm] + 9 H2O [cytoplasm] + KLMA 20308 translocate 3 [cytoplasm] => 9 H+ [cytoplasm] + 9 ADP [cytoplasm] + 9 phosphate [cytoplasm] + KLMA_20308 [endoplasmic reticulum] | several | - | - | -
KLMA_20308_ERADM_sec_Sbh1p_Sss1p_Ssh1p_Cdc48p_Ubx2p_Ufd1p_Npl4p_complex | 8 Ubiquitin for Transfer [cytoplasm] + KLMA_20308_misf_G5 [endoplasmic reticulum] => 8 Ubiquitin [cytoplasm] + KLMA 20308 misf G6 [cytoplasm] | several | - | - | -
KLMA 20308 mature GLER COPI formation Arf1p Gea1p Gea2p Rer1p Erd2p Cop1p Sec26p Sec27p Sec21p Ret2p Sec28p Ret3p | 2 H2O [cytoplasm] + 2 GTP [cytoplasm] + KLMA 20308 mature[Golgi] [Golgi] => 2 H+ [cytoplasm] + 2 phosphate [cytoplasm] + 2 GDP [cytoplasm] + KLMA 20308 mature COPI G1 [cytoplasm] | several | - | - | -
KLMA 20308 mature GLER COPI uncoating and fission Rer1p Ret2p Cop1p Sec27p Sec21p Bet1p | KLMA 20308 mature COPI G1 [cytoplasm] => KLMA_20308_mature [endoplasmic reticulum] | several | - | - | -
KLMA_20319 Signal peptidase | H2O [cytoplasm] + KLMA 20319 translocate 3 [cytoplasm] => KLMA_20319 [endoplasmic reticulum] + KLMA_20319_sp [endoplasmic reticulum] | several | - | - | -
KLMA_20319_export sp to cytosol | KLMA_20319_sp [endoplasmic reticulum] => KLMA 20319 sp [cytoplasm] | several | - | - | -
KLMA 20319 M9 ERADM sec Sbh1p Sss1p Ssh1p Cdc48p Ubx2p Ufd1p Npl4p complex | 8 Ubiquitin for Transfer [cytoplasm] + KLMA_20319_M9_misf_G5 [endoplasmic reticulum] => 8 Ubiquitin [cytoplasm] + KLMA 20319 M9 misf G6 [cytoplasm] | several | - | - | -
KLMA 20319 M9 ERAD sec Dsk2p Rad23p Png1p Uba1p complex | KLMA 20319 M9 misf G6 [cytoplasm] => 2 N-acetyl-alpha-D-glucosamine 1-phosphate [cytoplasm] + 7 D-mannose [endoplasmic reticulum] + KLMA 20319 misfolding [cytoplasm] | several | - | - | -
KLMA 20319 M8 GNG G4 mature GLER COPI formation Arf1p Gea1p Gea2p Rer1p Erd2p Cop1p Sec26p Sec27p Sec21p Ret2p Sec28p Ret3p | 2 H2O [cytoplasm] + 2 GTP [cytoplasm] + KLMA 20319 M8 GNG G4 mature[Golgi] [Golgi] => 2 H+ [cytoplasm] + 2 phosphate [cytoplasm] + 2 GDP [cytoplasm] + KLMA 20319 M8 GNG G4 mature COPI G1 [cytoplasm] | several | - | - | -
KLMA 20319 M8 GNG G4 mature GLER COPI uncoating and fission Rer1p Ret2p Cop1p Sec27p Sec21p Bet1p | KLMA 20319 M8 GNG G4 mature COPI G1 [cytoplasm] => KLMA_20319_mature [endoplasmic reticulum] | several | - | - | -
KLMA_20323_Post_translation_PSTA_sec_BIP_NEFS_complex | 11 ATP [cytoplasm] + 11 H2O [cytoplasm] + KLMA 20323 translocate 3 [cytoplasm] => 11 H+ [cytoplasm] + 11 ADP [cytoplasm] + 11 phosphate [cytoplasm] + KLMA_20323 [endoplasmic reticulum] | several | - | - | -
KLMA_20323_Survaliancecplx formation of misfoled protein_Yos9p_Hrd1p_Hrd3p | 8 Ubiquitin for Transfer [cytoplasm] + KLMA_20323_misf_G5 [endoplasmic reticulum] => 8 Ubiquitin [cytoplasm] + KLMA 20323 misf G6 [cytoplasm] | several | - | - | -
KLMA 20323 mature LDSV Arf1p Sec3p Sec5p Sec6p Sec8p Sec10p Sec15p Exo70p Exo84p Sec4p Chc1p Clc1p | H2O [cytoplasm] + GTP [cytoplasm] + KLMA 20323 mature[Golgi] [Golgi] => H+ [cytoplasm] + phosphate [cytoplasm] + GDP [cytoplasm] + KLMA_20323_folding [cell envelope] | several | - | - | -
r_1503_2_fwd_complex_formation | KLMA_20323_folding [cell envelope] => r 1503 2 fwd complex [cytoplasm] | several | - | - | -
r_1503_2_rvs_complex_formation | KLMA_20323_folding [cell envelope] => r 1503 2 rvs complex [cytoplasm] | several | - | - | -
KLMA_20326_Post_translation_PSTA_sec_BIP_NEFS_complex | 12 ATP [cytoplasm] + 12 H2O [cytoplasm] + KLMA 20326 translocate 3 [cytoplasm] => 12 H+ [cytoplasm] + 12 ADP [cytoplasm] + 12 phosphate [cytoplasm] + KLMA_20326 [endoplasmic reticulum] | several | - | - | -
KLMA_20326_Survaliancecplx formation of misfoled protein_Yos9p_Hrd1p_Hrd3p | 8 Ubiquitin for Transfer [cytoplasm] + KLMA_20326_misf_G5 [endoplasmic reticulum] => 8 Ubiquitin [cytoplasm] + KLMA 20326 misf G6 [cytoplasm] | several | - | - | -
KLMA 20326 mature LDSV Arf1p Sec3p Sec5p Sec6p Sec8p Sec10p Sec15p Exo70p Exo84p Sec4p Chc1p Clc1p | H2O [cytoplasm] + GTP [cytoplasm] + KLMA 20326 mature[Golgi] [Golgi] => H+ [cytoplasm] + phosphate [cytoplasm] + GDP [cytoplasm] + KLMA_20326_folding [cell envelope] | several | - | - | -
r_1703_6_complex_formation | KLMA_20326_folding [cell envelope] => r 1703 6 complex [cytoplasm] | several | - | - | -
Importing KLMA_20351 into m | KLMA 20351 peptide [cytoplasm] => KLMA 20351 peptide [mitochondrion] | several | - | - | -
export KLMA_20351 subunit from m | KLMA 20351 subunit [mitochondrion] => KLMA 20351 subunit [cytoplasm] | several | - | - | -
KLMA_20366 Signal peptidase | H2O [cytoplasm] + KLMA 20366 translocate 3 [cytoplasm] => KLMA_20366 [endoplasmic reticulum] + KLMA_20366_sp [endoplasmic reticulum] | several | - | - | -
KLMA_20366_export sp to cytosol | KLMA_20366_sp [endoplasmic reticulum] => KLMA 20366 sp [cytoplasm] | several | - | - | -
KLMA_20366_M9_Survaliancecplx formation of misfoled protein_Yos9p_Hrd1p_Hrd3p | 8 Ubiquitin for Transfer [cytoplasm] + KLMA_20366_M9_misf_G5 [endoplasmic reticulum] => 8 Ubiquitin [cytoplasm] + KLMA 20366 M9 misf G6 [cytoplasm] | several | - | - | -
KLMA 20366 M9 ERAD sec Dsk2p Rad23p Png1p Uba1p complex | KLMA 20366 M9 misf G6 [cytoplasm] => 4 N-acetyl-alpha-D-glucosamine 1-phosphate [cytoplasm] + 14 D-mannose [endoplasmic reticulum] + KLMA 20366 misfolding [cytoplasm] | several | - | - | -
KLMA 20366 M8 GNG G4 mature LDSV Arf1p Sec3p Sec5p Sec6p Sec8p Sec10p Sec15p Exo70p Exo84p Sec4p Chc1p Clc1p | H2O [cytoplasm] + GTP [cytoplasm] + KLMA 20366 M8 GNG G4 mature[Golgi] [Golgi] => H+ [cytoplasm] + phosphate [cytoplasm] + GDP [cytoplasm] + KLMA_20366_folding [cell envelope] | several | - | - | -
r_1368_17_complex_formation | KLMA_20366_folding [cell envelope] => r 1368 17 complex [cytoplasm] | several | - | - | -
r_1451_8_fwd_complex_formation | KLMA_20366_folding [cell envelope] => r 1451 8 fwd complex [cytoplasm] | several | - | - | -
r_1451_8_rvs_complex_formation | KLMA_20366_folding [cell envelope] => r 1451 8 rvs complex [cytoplasm] | several | - | - | -
r_1452_12_fwd_complex_formation | KLMA_20366_folding [cell envelope] => r 1452 12 fwd complex [cytoplasm] | several | - | - | -
r_1452_12_rvs_complex_formation | KLMA_20366_folding [cell envelope] => r 1452 12 rvs complex [cytoplasm] | several | - | - | -
r_1453_14_fwd_complex_formation | KLMA_20366_folding [cell envelope] => r 1453 14 fwd complex [cytoplasm] | several | - | - | -
r_1453_14_rvs_complex_formation | KLMA_20366_folding [cell envelope] => r 1453 14 rvs complex [cytoplasm] | several | - | - | -
r_1454_3_fwd_complex_formation | KLMA_20366_folding [cell envelope] => r 1454 3 fwd complex [cytoplasm] | several | - | - | -
r_1454_3_rvs_complex_formation | KLMA_20366_folding [cell envelope] => r 1454 3 rvs complex [cytoplasm] | several | - | - | -
r_1456_3_fwd_complex_formation | KLMA_20366_folding [cell envelope] => r 1456 3 fwd complex [cytoplasm] | several | - | - | -
r_1456_3_rvs_complex_formation | KLMA_20366_folding [cell envelope] => r 1456 3 rvs complex [cytoplasm] | several | - | - | -
r_1458_14_fwd_complex_formation | KLMA_20366_folding [cell envelope] => r 1458 14 fwd complex [cytoplasm] | several | - | - | -
r_1458_14_rvs_complex_formation | KLMA_20366_folding [cell envelope] => r 1458 14 rvs complex [cytoplasm] | several | - | - | -
r_1459_15_fwd_complex_formation | KLMA_20366_folding [cell envelope] => r 1459 15 fwd complex [cytoplasm] | several | - | - | -
r_1459_15_rvs_complex_formation | KLMA_20366_folding [cell envelope] => r 1459 15 rvs complex [cytoplasm] | several | - | - | -
r_1460_16_fwd_complex_formation | KLMA_20366_folding [cell envelope] => r 1460 16 fwd complex [cytoplasm] | several | - | - | -
r_1460_16_rvs_complex_formation | KLMA_20366_folding [cell envelope] => r 1460 16 rvs complex [cytoplasm] | several | - | - | -
r_1462_6_fwd_complex_formation | KLMA_20366_folding [cell envelope] => r 1462 6 fwd complex [cytoplasm] | several | - | - | -
r_1462_6_rvs_complex_formation | KLMA_20366_folding [cell envelope] => r 1462 6 rvs complex [cytoplasm] | several | - | - | -
r_1463_6_fwd_complex_formation | KLMA_20366_folding [cell envelope] => r 1463 6 fwd complex [cytoplasm] | several | - | - | -
r_1463_6_rvs_complex_formation | KLMA_20366_folding [cell envelope] => r 1463 6 rvs complex [cytoplasm] | several | - | - | -
r_1464_16_fwd_complex_formation | KLMA_20366_folding [cell envelope] => r 1464 16 fwd complex [cytoplasm] | several | - | - | -
r_1464_16_rvs_complex_formation | KLMA_20366_folding [cell envelope] => r 1464 16 rvs complex [cytoplasm] | several | - | - | -
r_1465_14_fwd_complex_formation | KLMA_20366_folding [cell envelope] => r 1465 14 fwd complex [cytoplasm] | several | - | - | -
r_1465_14_rvs_complex_formation | KLMA_20366_folding [cell envelope] => r 1465 14 rvs complex [cytoplasm] | several | - | - | -
r_1468_14_fwd_complex_formation | KLMA_20366_folding [cell envelope] => r 1468 14 fwd complex [cytoplasm] | several | - | - | -
r_1468_14_rvs_complex_formation | KLMA_20366_folding [cell envelope] => r 1468 14 rvs complex [cytoplasm] | several | - | - | -
r_1469_14_fwd_complex_formation | KLMA_20366_folding [cell envelope] => r 1469 14 fwd complex [cytoplasm] | several | - | - | -
r_1469_14_rvs_complex_formation | KLMA_20366_folding [cell envelope] => r 1469 14 rvs complex [cytoplasm] | several | - | - | -
r_1470_6_fwd_complex_formation | KLMA_20366_folding [cell envelope] => r 1470 6 fwd complex [cytoplasm] | several | - | - | -
r_1470_6_rvs_complex_formation | KLMA_20366_folding [cell envelope] => r 1470 6 rvs complex [cytoplasm] | several | - | - | -
r_1471_15_fwd_complex_formation | KLMA_20366_folding [cell envelope] => r 1471 15 fwd complex [cytoplasm] | several | - | - | -
r_1471_15_rvs_complex_formation | KLMA_20366_folding [cell envelope] => r 1471 15 rvs complex [cytoplasm] | several | - | - | -
r_1472_15_fwd_complex_formation | KLMA_20366_folding [cell envelope] => r 1472 15 fwd complex [cytoplasm] | several | - | - | -
r_1472_15_rvs_complex_formation | KLMA_20366_folding [cell envelope] => r 1472 15 rvs complex [cytoplasm] | several | - | - | -
r_1473_14_fwd_complex_formation | KLMA_20366_folding [cell envelope] => r 1473 14 fwd complex [cytoplasm] | several | - | - | -
r_1473_14_rvs_complex_formation | KLMA_20366_folding [cell envelope] => r 1473 14 rvs complex [cytoplasm] | several | - | - | -
r_1474_14_fwd_complex_formation | KLMA_20366_folding [cell envelope] => r 1474 14 fwd complex [cytoplasm] | several | - | - | -
r_1474_14_rvs_complex_formation | KLMA_20366_folding [cell envelope] => r 1474 14 rvs complex [cytoplasm] | several | - | - | -
r_1475_14_fwd_complex_formation | KLMA_20366_folding [cell envelope] => r 1475 14 fwd complex [cytoplasm] | several | - | - | -
r_1475_14_rvs_complex_formation | KLMA_20366_folding [cell envelope] => r 1475 14 rvs complex [cytoplasm] | several | - | - | -
r_1501_1_fwd_complex_formation | KLMA_20366_folding [cell envelope] => r 1501 1 fwd complex [cytoplasm] | several | - | - | -
r_1501_1_rvs_complex_formation | KLMA_20366_folding [cell envelope] => r 1501 1 rvs complex [cytoplasm] | several | - | - | -
r_1502_fwd_complex_formation | KLMA_20366_folding [cell envelope] => r 1502 fwd complex [cytoplasm] | several | - | - | -
r_1502_rvs_complex_formation | KLMA_20366_folding [cell envelope] => r 1502 rvs complex [cytoplasm] | several | - | - | -
KLMA_20368_Post_translation_PSTA_sec_BIP_NEFS_complex | 8 ATP [cytoplasm] + 8 H2O [cytoplasm] + KLMA 20368 translocate 3 [cytoplasm] => 8 H+ [cytoplasm] + 8 ADP [cytoplasm] + 8 phosphate [cytoplasm] + KLMA_20368 [endoplasmic reticulum] | several | - | - | -
KLMA_20368_ERADM_sec_Sbh1p_Sss1p_Ssh1p_Cdc48p_Ubx2p_Ufd1p_Npl4p_complex | 8 Ubiquitin for Transfer [cytoplasm] + KLMA_20368_misf_G5 [endoplasmic reticulum] => 8 Ubiquitin [cytoplasm] + KLMA 20368 misf G6 [cytoplasm] | several | - | - | -
KLMA 20368 mature GLER COPI formation Arf1p Gea1p Gea2p Rer1p Erd2p Cop1p Sec26p Sec27p Sec21p Ret2p Sec28p Ret3p | 2 H2O [cytoplasm] + 2 GTP [cytoplasm] + KLMA 20368 mature[Golgi] [Golgi] => 2 H+ [cytoplasm] + 2 phosphate [cytoplasm] + 2 GDP [cytoplasm] + KLMA 20368 mature COPI G1 [cytoplasm] | several | - | - | -
KLMA 20368 mature GLER COPI uncoating and fission Rer1p Ret2p Cop1p Sec27p Sec21p Bet1p | KLMA 20368 mature COPI G1 [cytoplasm] => KLMA_20368_mature [endoplasmic reticulum] | several | - | - | -
KLMA_20402 Signal peptidase | H2O [cytoplasm] + KLMA 20402 translocate 3 [cytoplasm] => KLMA_20402 [endoplasmic reticulum] + KLMA_20402_sp [endoplasmic reticulum] | several | - | - | -
KLMA_20402_export sp to cytosol | KLMA_20402_sp [endoplasmic reticulum] => KLMA 20402 sp [cytoplasm] | several | - | - | -
KLMA_20402_M9_Survaliancecplx formation of misfoled protein_Yos9p_Hrd1p_Hrd3p | 8 Ubiquitin for Transfer [cytoplasm] + KLMA_20402_M9_misf_G5 [endoplasmic reticulum] => 8 Ubiquitin [cytoplasm] + KLMA 20402 M9 misf G6 [cytoplasm] | several | - | - | -
KLMA 20402 M9 ERAD sec Dsk2p Rad23p Png1p Uba1p complex | KLMA 20402 M9 misf G6 [cytoplasm] => 2 N-acetyl-alpha-D-glucosamine 1-phosphate [cytoplasm] + 7 D-mannose [endoplasmic reticulum] + KLMA 20402 misfolding [cytoplasm] | several | - | - | -
KLMA 20402 M8 GNG G4 mature LDSV Arf1p Sec3p Sec5p Sec6p Sec8p Sec10p Sec15p Exo70p Exo84p Sec4p Chc1p Clc1p | H2O [cytoplasm] + GTP [cytoplasm] + KLMA 20402 M8 GNG G4 mature[Golgi] [Golgi] => H+ [cytoplasm] + phosphate [cytoplasm] + GDP [cytoplasm] + KLMA_20402_folding [cell envelope] | several | - | - | -
r_1321_11_fwd_complex_formation | KLMA_20402_folding [cell envelope] => r 1321 11 fwd complex [cytoplasm] | several | - | - | -
r_1321_11_rvs_complex_formation | KLMA_20402_folding [cell envelope] => r 1321 11 rvs complex [cytoplasm] | several | - | - | -
r_1323_11_fwd_complex_formation | KLMA_20402_folding [cell envelope] => r 1323 11 fwd complex [cytoplasm] | several | - | - | -
r_1323_11_rvs_complex_formation | KLMA_20402_folding [cell envelope] => r 1323 11 rvs complex [cytoplasm] | several | - | - | -
r_1324_11_fwd_complex_formation | KLMA_20402_folding [cell envelope] => r 1324 11 fwd complex [cytoplasm] | several | - | - | -
r_1324_11_rvs_complex_formation | KLMA_20402_folding [cell envelope] => r 1324 11 rvs complex [cytoplasm] | several | - | - | -
r_1331_11_fwd_complex_formation | KLMA_20402_folding [cell envelope] => r 1331 11 fwd complex [cytoplasm] | several | - | - | -
r_1331_11_rvs_complex_formation | KLMA_20402_folding [cell envelope] => r 1331 11 rvs complex [cytoplasm] | several | - | - | -
r_1334_11_fwd_complex_formation | KLMA_20402_folding [cell envelope] => r 1334 11 fwd complex [cytoplasm] | several | - | - | -
r_1334_11_rvs_complex_formation | KLMA_20402_folding [cell envelope] => r 1334 11 rvs complex [cytoplasm] | several | - | - | -
r_1335_11_fwd_complex_formation | KLMA_20402_folding [cell envelope] => r 1335 11 fwd complex [cytoplasm] | several | - | - | -
r_1335_11_rvs_complex_formation | KLMA_20402_folding [cell envelope] => r 1335 11 rvs complex [cytoplasm] | several | - | - | -
r_1336_11_fwd_complex_formation | KLMA_20402_folding [cell envelope] => r 1336 11 fwd complex [cytoplasm] | several | - | - | -
r_1336_11_rvs_complex_formation | KLMA_20402_folding [cell envelope] => r 1336 11 rvs complex [cytoplasm] | several | - | - | -
r_1337_11_fwd_complex_formation | KLMA_20402_folding [cell envelope] => r 1337 11 fwd complex [cytoplasm] | several | - | - | -
r_1337_11_rvs_complex_formation | KLMA_20402_folding [cell envelope] => r 1337 11 rvs complex [cytoplasm] | several | - | - | -
r_1338_11_fwd_complex_formation | KLMA_20402_folding [cell envelope] => r 1338 11 fwd complex [cytoplasm] | several | - | - | -
r_1338_11_rvs_complex_formation | KLMA_20402_folding [cell envelope] => r 1338 11 rvs complex [cytoplasm] | several | - | - | -
r_1339_11_fwd_complex_formation | KLMA_20402_folding [cell envelope] => r 1339 11 fwd complex [cytoplasm] | several | - | - | -
r_1339_11_rvs_complex_formation | KLMA_20402_folding [cell envelope] => r 1339 11 rvs complex [cytoplasm] | several | - | - | -
r_1343_11_fwd_complex_formation | KLMA_20402_folding [cell envelope] => r 1343 11 fwd complex [cytoplasm] | several | - | - | -
r_1343_11_rvs_complex_formation | KLMA_20402_folding [cell envelope] => r 1343 11 rvs complex [cytoplasm] | several | - | - | -
r_1344_11_fwd_complex_formation | KLMA_20402_folding [cell envelope] => r 1344 11 fwd complex [cytoplasm] | several | - | - | -
r_1344_11_rvs_complex_formation | KLMA_20402_folding [cell envelope] => r 1344 11 rvs complex [cytoplasm] | several | - | - | -
r_1350_11_fwd_complex_formation | KLMA_20402_folding [cell envelope] => r 1350 11 fwd complex [cytoplasm] | several | - | - | -
r_1350_11_rvs_complex_formation | KLMA_20402_folding [cell envelope] => r 1350 11 rvs complex [cytoplasm] | several | - | - | -
r_1355_11_fwd_complex_formation | KLMA_20402_folding [cell envelope] => r 1355 11 fwd complex [cytoplasm] | several | - | - | -
r_1355_11_rvs_complex_formation | KLMA_20402_folding [cell envelope] => r 1355 11 rvs complex [cytoplasm] | several | - | - | -
r_1382_12_fwd_complex_formation | KLMA_20402_folding [cell envelope] => r 1382 12 fwd complex [cytoplasm] | several | - | - | -
r_1382_12_rvs_complex_formation | KLMA_20402_folding [cell envelope] => r 1382 12 rvs complex [cytoplasm] | several | - | - | -
r_1390_11_fwd_complex_formation | KLMA_20402_folding [cell envelope] => r 1390 11 fwd complex [cytoplasm] | several | - | - | -
r_1390_11_rvs_complex_formation | KLMA_20402_folding [cell envelope] => r 1390 11 rvs complex [cytoplasm] | several | - | - | -
r_1398_11_fwd_complex_formation | KLMA_20402_folding [cell envelope] => r 1398 11 fwd complex [cytoplasm] | several | - | - | -
r_1398_11_rvs_complex_formation | KLMA_20402_folding [cell envelope] => r 1398 11 rvs complex [cytoplasm] | several | - | - | -
r_1426_10_fwd_complex_formation | KLMA_20402_folding [cell envelope] => r 1426 10 fwd complex [cytoplasm] | several | - | - | -
r_1426_10_rvs_complex_formation | KLMA_20402_folding [cell envelope] => r 1426 10 rvs complex [cytoplasm] | several | - | - | -
r_1434_10_fwd_complex_formation | KLMA_20402_folding [cell envelope] => r 1434 10 fwd complex [cytoplasm] | several | - | - | -
r_1434_10_rvs_complex_formation | KLMA_20402_folding [cell envelope] => r 1434 10 rvs complex [cytoplasm] | several | - | - | -
r_1562_11_fwd_complex_formation | KLMA_20402_folding [cell envelope] => r 1562 11 fwd complex [cytoplasm] | several | - | - | -
r_1562_11_rvs_complex_formation | KLMA_20402_folding [cell envelope] => r 1562 11 rvs complex [cytoplasm] | several | - | - | -
r_1568_11_fwd_complex_formation | KLMA_20402_folding [cell envelope] => r 1568 11 fwd complex [cytoplasm] | several | - | - | -
r_1568_11_rvs_complex_formation | KLMA_20402_folding [cell envelope] => r 1568 11 rvs complex [cytoplasm] | several | - | - | -
r_1569_11_fwd_complex_formation | KLMA_20402_folding [cell envelope] => r 1569 11 fwd complex [cytoplasm] | several | - | - | -
r_1569_11_rvs_complex_formation | KLMA_20402_folding [cell envelope] => r 1569 11 rvs complex [cytoplasm] | several | - | - | -
r_1585_11_fwd_complex_formation | KLMA_20402_folding [cell envelope] => r 1585 11 fwd complex [cytoplasm] | several | - | - | -
r_1585_11_rvs_complex_formation | KLMA_20402_folding [cell envelope] => r 1585 11 rvs complex [cytoplasm] | several | - | - | -
r_1586_11_fwd_complex_formation | KLMA_20402_folding [cell envelope] => r 1586 11 fwd complex [cytoplasm] | several | - | - | -
r_1586_11_rvs_complex_formation | KLMA_20402_folding [cell envelope] => r 1586 11 rvs complex [cytoplasm] | several | - | - | -
r_1588_11_fwd_complex_formation | KLMA_20402_folding [cell envelope] => r 1588 11 fwd complex [cytoplasm] | several | - | - | -
r_1588_11_rvs_complex_formation | KLMA_20402_folding [cell envelope] => r 1588 11 rvs complex [cytoplasm] | several | - | - | -
KLMA_20405 Signal peptidase | H2O [cytoplasm] + KLMA 20405 translocate 3 [cytoplasm] => KLMA_20405 [endoplasmic reticulum] + KLMA_20405_sp [endoplasmic reticulum] | several | - | - | -
KLMA_20405_export sp to cytosol | KLMA_20405_sp [endoplasmic reticulum] => KLMA 20405 sp [cytoplasm] | several | - | - | -
KLMA 20405 M9 ERADM sec Sbh1p Sss1p Ssh1p Cdc48p Ubx2p Ufd1p Npl4p complex | 8 Ubiquitin for Transfer [cytoplasm] + KLMA_20405_M9_misf_G5 [endoplasmic reticulum] => 8 Ubiquitin [cytoplasm] + KLMA 20405 M9 misf G6 [cytoplasm] | several | - | - | -
KLMA 20405 M9 ERAD sec Dsk2p Rad23p Png1p Uba1p complex | KLMA 20405 M9 misf G6 [cytoplasm] => 4 N-acetyl-alpha-D-glucosamine 1-phosphate [cytoplasm] + 14 D-mannose [endoplasmic reticulum] + KLMA 20405 misfolding [cytoplasm] | several | - | - | -
KLMA 20405 M8 GNG G4 mature GLER COPI formation Arf1p Gea1p Gea2p Rer1p Erd2p Cop1p Sec26p Sec27p Sec21p Ret2p Sec28p Ret3p | 2 H2O [cytoplasm] + 2 GTP [cytoplasm] + KLMA 20405 M8 GNG G4 mature[Golgi] [Golgi] => 2 H+ [cytoplasm] + 2 phosphate [cytoplasm] + 2 GDP [cytoplasm] + KLMA 20405 M8 GNG G4 mature COPI G1 [cytoplasm] | several | - | - | -
KLMA 20405 M8 GNG G4 mature GLER COPI uncoating and fission Rer1p Ret2p Cop1p Sec27p Sec21p Bet1p | KLMA 20405 M8 GNG G4 mature COPI G1 [cytoplasm] => KLMA_20405_mature [endoplasmic reticulum] | several | - | - | -
KLMA_20405_M8_GNG_G4_mature_GLER3_final demand | KLMA_20405_mature [endoplasmic reticulum] => KLMA_20405_folding [endoplasmic reticulum membrane] | several | - | - | -
r_0873_fwd_complex_formation | KLMA_20405_folding [endoplasmic reticulum membrane] => r 0873 fwd complex [cytoplasm] | several | - | - | -
r_0873_rvs_complex_formation | KLMA_20405_folding [endoplasmic reticulum membrane] => r 0873 rvs complex [cytoplasm] | several | - | - | -
Importing KLMA_20408 into n | KLMA 20408 peptide [cytoplasm] => KLMA 20408 peptide [nucleus] | several | - | - | -
export KLMA_20408 subunit from n | KLMA 20408 subunit [nucleus] => KLMA 20408 subunit [cytoplasm] | several | - | - | -
KLMA_20423 Signal peptidase | H2O [cytoplasm] + KLMA 20423 translocate 3 [cytoplasm] => KLMA_20423 [endoplasmic reticulum] + KLMA_20423_sp [endoplasmic reticulum] | several | - | - | -
KLMA_20423_export sp to cytosol | KLMA_20423_sp [endoplasmic reticulum] => KLMA 20423 sp [cytoplasm] | several | - | - | -
KLMA_20423_M9_Survaliancecplx formation of misfoled protein_Yos9p_Hrd1p_Hrd3p | 8 Ubiquitin for Transfer [cytoplasm] + KLMA_20423_M9_misf_G5 [endoplasmic reticulum] => 8 Ubiquitin [cytoplasm] + KLMA 20423 M9 misf G6 [cytoplasm] | several | - | - | -
KLMA 20423 M9 ERAD sec Dsk2p Rad23p Png1p Uba1p complex | KLMA 20423 M9 misf G6 [cytoplasm] => 2 N-acetyl-alpha-D-glucosamine 1-phosphate [cytoplasm] + 7 D-mannose [endoplasmic reticulum] + KLMA 20423 misfolding [cytoplasm] | several | - | - | -
KLMA 20423 M8 GNG G4 mature LDSV Arf1p Sec3p Sec5p Sec6p Sec8p Sec10p Sec15p Exo70p Exo84p Sec4p Chc1p Clc1p | H2O [cytoplasm] + GTP [cytoplasm] + KLMA 20423 M8 GNG G4 mature[Golgi] [Golgi] => H+ [cytoplasm] + phosphate [cytoplasm] + GDP [cytoplasm] + KLMA_20423_folding [cell envelope] | several | - | - | -
r_1511_3_fwd_complex_formation | KLMA_20423_folding [cell envelope] => r 1511 3 fwd complex [cytoplasm] | several | - | - | -
r_1511_3_rvs_complex_formation | KLMA_20423_folding [cell envelope] => r 1511 3 rvs complex [cytoplasm] | several | - | - | -
r_1512_3_fwd_complex_formation | KLMA_20423_folding [cell envelope] => r 1512 3 fwd complex [cytoplasm] | several | - | - | -
r_1512_3_rvs_complex_formation | KLMA_20423_folding [cell envelope] => r 1512 3 rvs complex [cytoplasm] | several | - | - | -
r_1517_3_fwd_complex_formation | KLMA_20423_folding [cell envelope] => r 1517 3 fwd complex [cytoplasm] | several | - | - | -
r_1517_3_rvs_complex_formation | KLMA_20423_folding [cell envelope] => r 1517 3 rvs complex [cytoplasm] | several | - | - | -
r_1518_3_fwd_complex_formation | KLMA_20423_folding [cell envelope] => r 1518 3 fwd complex [cytoplasm] | several | - | - | -
r_1518_3_rvs_complex_formation | KLMA_20423_folding [cell envelope] => r 1518 3 rvs complex [cytoplasm] | several | - | - | -
r_1554_8_fwd_complex_formation | KLMA_20423_folding [cell envelope] => r 1554 8 fwd complex [cytoplasm] | several | - | - | -
r_1554_8_rvs_complex_formation | KLMA_20423_folding [cell envelope] => r 1554 8 rvs complex [cytoplasm] | several | - | - | -
r_1608_4_fwd_complex_formation | KLMA_20423_folding [cell envelope] => r 1608 4 fwd complex [cytoplasm] | several | - | - | -
r_1608_4_rvs_complex_formation | KLMA_20423_folding [cell envelope] => r 1608 4 rvs complex [cytoplasm] | several | - | - | -
r_1668_3_fwd_complex_formation | KLMA_20423_folding [cell envelope] => r 1668 3 fwd complex [cytoplasm] | several | - | - | -
r_1668_3_rvs_complex_formation | KLMA_20423_folding [cell envelope] => r 1668 3 rvs complex [cytoplasm] | several | - | - | -
r_1700_3_fwd_complex_formation | KLMA_20423_folding [cell envelope] => r 1700 3 fwd complex [cytoplasm] | several | - | - | -
r_1700_3_rvs_complex_formation | KLMA_20423_folding [cell envelope] => r 1700 3 rvs complex [cytoplasm] | several | - | - | -
KLMA_20424 Signal peptidase | H2O [cytoplasm] + KLMA 20424 translocate 3 [cytoplasm] => KLMA_20424 [endoplasmic reticulum] + KLMA_20424_sp [endoplasmic reticulum] | several | - | - | -
KLMA_20424_OG_EROG_Pmt2p_Pmt5p_Pmt1p_Pmt6p_Pmt4p_Pmt3p_complex ER O-glycosylation | dolichyl D-mannosyl phosphate [endoplasmic reticulum] + KLMA_20424 [endoplasmic reticulum] => dolichyl phosphate[endoplasmic reticulum] + KLMA_20424_OG_M1 [endoplasmic reticulum] | several | - | - | -
KLMA_20424_export sp to cytosol | KLMA_20424_sp [endoplasmic reticulum] => KLMA 20424 sp [cytoplasm] | several | - | - | -
KLMA_20424_OG_M1_Survaliancecplx formation of misfoled protein_Yos9p_Hrd1p_Hrd3p | 8 Ubiquitin for Transfer [cytoplasm] + KLMA_20424_OG_M1_misf_G5 [endoplasmic reticulum] => 8 Ubiquitin [cytoplasm] + KLMA 20424 OG M1 misf G6 [cytoplasm] | several | - | - | -
KLMA 20424 OG M1 ERAD sec Dsk2p Rad23p Png1p Uba1p complex | KLMA 20424 OG M1 misf G6 [cytoplasm] => D-mannose [endoplasmic reticulum] + KLMA 20424 misfolding [cytoplasm] | several | - | - | -
KLMA 20424 OG M1 GOG G2 mature LDSV Arf1p Sec3p Sec5p Sec6p Sec8p Sec10p Sec15p Exo70p Exo84p Sec4p Chc1p Clc1p | H2O [cytoplasm] + GTP [cytoplasm] + KLMA 20424 OG M1 GOG G2 mature[Golgi] [Golgi] => H+ [cytoplasm] + phosphate [cytoplasm] + GDP [cytoplasm] + KLMA_20424_folding [cell envelope] | several | - | - | -
r_1223_10_complex_formation | KLMA_20424_folding [cell envelope] => r 1223 10 complex [cytoplasm] | several | - | - | -
r_1225_10_complex_formation | KLMA_20424_folding [cell envelope] => r 1225 10 complex [cytoplasm] | several | - | - | -
r_1227_9_complex_formation | KLMA_20424_folding [cell envelope] => r 1227 9 complex [cytoplasm] | several | - | - | -
r_1229_9_complex_formation | KLMA_20424_folding [cell envelope] => r 1229 9 complex [cytoplasm] | several | - | - | -
r_1231_9_complex_formation | KLMA_20424_folding [cell envelope] => r 1231 9 complex [cytoplasm] | several | - | - | -
r_1280_9_complex_formation | KLMA_20424_folding [cell envelope] => r 1280 9 complex [cytoplasm] | several | - | - | -
r_1287_9_complex_formation | KLMA_20424_folding [cell envelope] => r 1287 9 complex [cytoplasm] | several | - | - | -
r_1290_9_complex_formation | KLMA_20424_folding [cell envelope] => r 1290 9 complex [cytoplasm] | several | - | - | -
r_1300_8_complex_formation | KLMA_20424_folding [cell envelope] => r 1300 8 complex [cytoplasm] | several | - | - | -
r_1302_9_complex_formation | KLMA_20424_folding [cell envelope] => r 1302 9 complex [cytoplasm] | several | - | - | -
sec_SEC61C_complex_formation | KLMA_60198_folding [endoplasmic reticulum membrane] + KLMA_20424_folding [cell envelope] + KLMA_80337_folding [endoplasmic reticulum membrane] => sec_SEC61C_complex [endoplasmic reticulum membrane] | several | - | - | -
sec_SEC61SEC63C_complex_formation | KLMA_60198_folding [endoplasmic reticulum membrane] + KLMA_20424_folding [cell envelope] + KLMA_10811_folding [endoplasmic reticulum] + KLMA_30456_folding [endoplasmic reticulum] + KLMA_80337_folding [endoplasmic reticulum membrane] + KLMA_10793_folding [endoplasmic reticulum membrane] + KLMA 50133 folding [cytoplasm] => sec_SEC61SEC63C_complex [endoplasmic reticulum membrane] | several | - | - | -
KLMA_20433_Post_translation_PSTA_sec_BIP_NEFS_complex | 9 ATP [cytoplasm] + 9 H2O [cytoplasm] + KLMA 20433 translocate 3 [cytoplasm] => 9 H+ [cytoplasm] + 9 ADP [cytoplasm] + 9 phosphate [cytoplasm] + KLMA_20433 [endoplasmic reticulum] | several | - | - | -
KLMA_20433_Survaliancecplx formation of misfoled protein_Yos9p_Hrd1p_Hrd3p | 8 Ubiquitin for Transfer [cytoplasm] + KLMA_20433_misf_G5 [endoplasmic reticulum] => 8 Ubiquitin [cytoplasm] + KLMA 20433 misf G6 [cytoplasm] | several | - | - | -
KLMA 20433 mature LDSV Arf1p Sec3p Sec5p Sec6p Sec8p Sec10p Sec15p Exo70p Exo84p Sec4p Chc1p Clc1p | H2O [cytoplasm] + GTP [cytoplasm] + KLMA 20433 mature[Golgi] [Golgi] => H+ [cytoplasm] + phosphate [cytoplasm] + GDP [cytoplasm] + KLMA_20433_folding [cell envelope] | several | - | - | -
r_1592_complex_formation | KLMA_20433_folding [cell envelope] => r 1592 complex [cytoplasm] | several | - | - | -
r_1595_complex_formation | KLMA_20433_folding [cell envelope] => r 1595 complex [cytoplasm] | several | - | - | -
r_1675_complex_formation | KLMA_20433_folding [cell envelope] => r 1675 complex [cytoplasm] | several | - | - | -
r_1684_complex_formation | KLMA_20433_folding [cell envelope] => r 1684 complex [cytoplasm] | several | - | - | -
r_1692_complex_formation | KLMA_20433_folding [cell envelope] => r 1692 complex [cytoplasm] | several | - | - | -
r_1715_complex_formation | KLMA_20433_folding [cell envelope] => r 1715 complex [cytoplasm] | several | - | - | -
r_1718_complex_formation | KLMA_20433_folding [cell envelope] => r 1718 complex [cytoplasm] | several | - | - | -
KLMA_20462_Post_translation_PSTA_sec_BIP_NEFS_complex | 15 ATP [cytoplasm] + 15 H2O [cytoplasm] + KLMA 20462 translocate 3 [cytoplasm] => 15 H+ [cytoplasm] + 15 ADP [cytoplasm] + 15 phosphate [cytoplasm] + KLMA_20462 [endoplasmic reticulum] | several | - | - | -
KLMA_20462_Survaliancecplx formation of misfoled protein_Yos9p_Hrd1p_Hrd3p | 8 Ubiquitin for Transfer [cytoplasm] + KLMA_20462_misf_G5 [endoplasmic reticulum] => 8 Ubiquitin [cytoplasm] + KLMA 20462 misf G6 [cytoplasm] | several | - | - | -
KLMA 20462 mature LDSV Arf1p Sec3p Sec5p Sec6p Sec8p Sec10p Sec15p Exo70p Exo84p Sec4p Chc1p Clc1p | H2O [cytoplasm] + GTP [cytoplasm] + KLMA 20462 mature[Golgi] [Golgi] => H+ [cytoplasm] + phosphate [cytoplasm] + GDP [cytoplasm] + KLMA_20462_folding [cell envelope] | several | - | - | -
r_1396_6_complex_formation | KLMA_20462_folding [cell envelope] => r 1396 6 complex [cytoplasm] | several | - | - | -
r_1397_complex_formation | KLMA_20462_folding [cell envelope] => r 1397 complex [cytoplasm] | several | - | - | -
Importing KLMA_20466 into mm | KLMA 20466 peptide [cytoplasm] => KLMA_20466_peptide [mitochondrial membrane] | several | - | - | -
export KLMA_20466 subunit from mm | KLMA_20466_subunit [mitochondrial membrane] => KLMA 20466 subunit [cytoplasm] | several | - | - | -
KLMA_20468 Signal peptidase | H2O [cytoplasm] + KLMA 20468 translocate 3 [cytoplasm] => KLMA_20468 [endoplasmic reticulum] + KLMA_20468_sp [endoplasmic reticulum] | several | - | - | -

Subsystem: Transport